indole-3-acetate degradation in an organism or community that the file does not name
Subsystem of metaCycRxns (SysBioChalmers/RAVEN), a genome-scale metabolic model of an organism or community that the file does not name. It holds 9 reactions.

1. RXN-14711, EC 1.14.13.235
   Indoleacetate + NADH + O2 + H+ => (2-hydroxy-1H-indol-3-yl)acetate + NAD + H2O

2. RXN-3941
   (2-hydroxy-1H-indol-3-yl)acetate + NADH + O2 + H+ => (3-hydroxy-2-oxo-indol-3-yl)acetate + NAD + H2O

3. RXN-3942
   (3-hydroxy-2-oxo-indol-3-yl)acetate + A(H2) => Acetate + an oxidized electron carrier + Dioxindole

4. RXN-3943
   an oxidized electron carrier + Dioxindole => A(H2) + Isatin

5. RXN-3944, EC 3.5.2.20
   Isatin + H2O => (2-aminophenyl)(oxo)acetate + H+

6. RXN-3945
   (2-aminophenyl)(oxo)acetate => Anthranilate

7. Anthranilate,NADH:oxygen oxidoreductase (1,2-hydroxylating,, EC 1.14.12.1
   Anthranilate + NADH-P-OR-NOP + O2 + 3 H+ => NH3 + CO2 + Catechol + NAD(P)+

8. RXN-20443
   =>

9. TRANS-RXN-385
   =>